One subsystem of Bacteroides_carvme_arul (Aruldoss-Immanuel/Community_model), a genome-scale metabolic model of an organism or community that the file does not name: 16 reactions and 17 genes.
The model file names no subsystems; reactions are grouped by the subsystem or pathway that their identifiers have in BiGG, VMH, KEGG or MetaCyc, so a group may be only a fragment of its pathway.

1. Allantoate amidinohydrolase  reversible, EC 3.5.3.4
   Allantoate + H2O <=> (-)-Ureidoglycolate + Urea  (cytosol)
   Rhea 11016, 11017; KEGG R02422; MetaNetX MNXR95767

2. N Formyl L glutamate amidohydrolase
   N-Formyl-L-glutamate + H2O => Formate + L-Glutamate + H+  (cytosol)

3. Histidinol-phosphate transaminase, EC 2.6.1.9
   L-Glutamate + 3-(Imidazol-4-yl)-2-oxopropyl phosphate => 2-Oxoglutarate + L-Histidinol phosphate  (cytosol)
   Genes: QMW87265_1
   Rhea 23744, 23745; KEGG R03243; MetaNetX MNXR95852

4. Histidinol-phosphatase, EC 3.1.3.15
   H2O + L-Histidinol phosphate => L-Histidinol + Phosphate  (cytosol)
   Genes: QMW86598_1 or QMW87266_1 or QMW88462_1 or QMW89122_1
   Rhea 14465, 14466; KEGG R03013; MetaNetX MNXR100642

5. Histidinol dehydrogenase, EC 1.1.1.23
   H2O + L-Histidinol + 2 Nicotinamide adenine dinucleotide => 3 H+ + L-Histidine + 2 Nicotinamide adenine dinucleotide - reduced  (cytosol)
   Genes: QMW87264_1
   Rhea 20641, 20642; KEGG R01158; MetaNetX MNXR100587

6. Histidase r, EC 4.3.1.3
   L-Histidine => Ammonium + Urocanate  (cytosol)
   Genes: QMW85127_1
   Rhea 21232, 21233; KEGG R01168; MetaNetX MNXR100639

7. Urocanase, EC 4.2.1.49
   H2O + Urocanate => 4-Imidazolone-5-propanoate  (cytosol)
   Genes: QMW85131_1
   Rhea 13101, 13102; KEGG R02914; MetaNetX MNXR105150

8. Imidazolonepropionase, EC 3.5.2.7
   4-Imidazolone-5-propanoate + H2O => N-Formimidoyl-L-glutamate  (cytosol)
   Genes: QMW85129_1
   Rhea 23660, 23661; KEGG R02288; MetaNetX MNXR100896

9. Formimidoyltransferase cyclodeaminase, EC 2.1.2.5, 4.3.1.4
   N-Formimidoyl-L-glutamate + 5,6,7,8-Tetrahydrofolate => 5-Formiminotetrahydrofolate + L-Glutamate  (cytosol)
   Genes: QMW85130_1
   Rhea 15097, 15098; KEGG R02287; MetaNetX MNXR100281

10. Phosphoribosylpyrophosphate synthetase, EC 2.7.6.1
   ATP + Alpha-D-Ribose 5-phosphate <=> AMP + H+ + 5-Phospho-alpha-D-ribose 1-diphosphate  (cytosol)
   Genes: QMW89315_1
   MetaNetX MNXR103215

11. ATP phosphoribosyltransferase, EC 2.4.2.17
   ATP + 5-Phospho-alpha-D-ribose 1-diphosphate => Diphosphate + 1-(5-Phosphoribosyl)-ATP  (cytosol)
   Genes: QMW87263_1
   Rhea 18473, 18474; KEGG R01071; MetaNetX MNXR96132

12. Phosphoribosyl-ATP pyrophosphatase, EC 3.6.1.31
   H2O + 1-(5-Phosphoribosyl)-ATP => H+ + Diphosphate + 1-(5-Phosphoribosyl)-AMP  (cytosol)
   Genes: QMW86685_1 or QMW88370_1
   Rhea 22828, 22829; KEGG R04035; MetaNetX MNXR103155

13. Phosphoribosyl-AMP cyclohydrolase, EC 3.5.4.19
   H2O + 1-(5-Phosphoribosyl)-AMP => 1-(5-Phosphoribosyl)-5-[(5-phosphoribosylamino)methylideneamino]imidazole-4-carboxamide  (cytosol)
   Genes: QMW88370_1
   Rhea 20049, 20050; KEGG R04037; MetaNetX MNXR103154

14. 1-(5-phosphoribosyl)-5-[(5-phosphoribosylamino)methylideneamino)imidazole-4-carboxamide isomerase, EC 5.3.1.16
   1-(5-Phosphoribosyl)-5-[(5-phosphoribosylamino)methylideneamino]imidazole-4-carboxamide <=> 5-[(5-phospho-1-deoxyribulos-1-ylamino)methylideneamino]-1-(5-phosphoribosyl)imidazole-4-carboxamide  (cytosol)
   Genes: QMW88372_1
   Rhea 15469, 15470; KEGG R04640; MetaNetX MNXR103169

15. Imidazole-glycerol-3-phosphate synthase, EC 2.4.2.-, 4.1.3.-
   L-Glutamine + 5-[(5-phospho-1-deoxyribulos-1-ylamino)methylideneamino]-1-(5-phosphoribosyl)imidazole-4-carboxamide => 5-Amino-1-(5-Phospho-D-ribosyl)imidazole-4-carboxamide + D-erythro-1-(Imidazol-4-yl)glycerol 3-phosphate + L-Glutamate + H+  (cytosol)
   Genes: QMW88371_1 or QMW88373_1
   Rhea 24793, 24794; KEGG R04558; MetaNetX MNXR100811

16. Imidazoleglycerol-phosphate dehydratase, EC 4.2.1.19
   D-erythro-1-(Imidazol-4-yl)glycerol 3-phosphate => H2O + 3-(Imidazol-4-yl)-2-oxopropyl phosphate  (cytosol)
   Genes: QMW87266_1
   Rhea 11040, 11041; KEGG R03457; MetaNetX MNXR100813

Subsystem: Histidine metabolism